A KEGG organism pathway
Organism: Mycoplasmoides genitalium M2321 (Prokaryotes > Bacteria > Mycoplasmatota > Mycoplasmoides)
Genes are placed on KEGG's reference pathway by orthology. The organism may not use every step.
Only part of this genome's gene assignments is listed here.

## Reactions
2-Oxoglutarate => Succinyl-CoA. 2-Oxoglutarate + CoA + NAD+ <=> Succinyl-CoA + CO2 + NADH + H+ (R08549, EC 1.2.1.105). Catalysed by dihydrolipoyl dehydrogenase: CM9_01615.
2-Oxoadipate => Glutaryl-CoA. 2-Oxoadipate + CoA + NAD+ <=> Glutaryl-CoA + CO2 + NADH + H+ (R01933, EC 1.2.1.-). Catalysed by dihydrolipoyl dehydrogenase: CM9_01615.
Pyruvate => Acetyl-CoA. Pyruvate + CoA + NAD+ <=> Acetyl-CoA + CO2 + NADH + H+ (R00209, EC 1.2.1.104). Catalysed by pyruvate dehydrogenase E1 component subunit alpha: CM9_01630; pyruvate dehydrogenase E1 component subunit beta: CM9_01625; dihydrolipoyl dehydrogenase: CM9_01615; pyruvate dehydrogenase E2 component (dihydrolipoyllysine-residue acetyltransferase): CM9_01620.
3-Methyl-2-oxobutanoic acid => 2-Methylpropanoyl-CoA. 3-Methyl-2-oxobutanoic acid + CoA + NAD+ <=> 2-Methylpropanoyl-CoA + CO2 + NADH + H+ (R01210, EC 1.2.1.25). Catalysed by dihydrolipoyl dehydrogenase: CM9_01615.
(S)-3-Methyl-2-oxopentanoic acid => (S)-2-Methylbutanoyl-CoA. (S)-3-Methyl-2-oxopentanoic acid + CoA + NAD+ <=> (S)-2-Methylbutanoyl-CoA + CO2 + NADH + H+ (R03171, EC 1.2.1.25). Catalysed by dihydrolipoyl dehydrogenase: CM9_01615.
4-Methyl-2-oxopentanoate => 3-Methylbutanoyl-CoA. 4-Methyl-2-oxopentanoate + CoA + NAD+ <=> 3-Methylbutanoyl-CoA + CO2 + NADH + H+ (R01651, EC 1.2.1.25). Catalysed by dihydrolipoyl dehydrogenase: CM9_01615.

This pathway is 2-Oxocarboxylic acid metabolism - Mycoplasmoides genitalium M2321.
KEGG pathway mgc01210
Class: Pathway map

## Modules complete in this genome
Pyruvate oxidation, pyruvate => acetyl-CoA (M00307)
